Pathway: Nucleotide excision repair - Xanthomonas citri pv. citri MN12
KEGG pathway xcm03420
Organism: Xanthomonas citri pv. citri MN12 (Prokaryotes > Bacteria > other Gammaproteobacteria > Xanthomonas)
The steps and any description are KEGG's general ones. This genome's genes are matched to them by orthology.
Class: Genetic Information Processing > Replication and repair

Genes
* J164_03024: transcription-repair coupling factor [K03723; EC 5.6.2.4]
* J164_01319: Excinuclease ATPase subunit [K03701]
* J164_01385: Excinuclease ABC subunit A [K03701]
* J164_02793: Excinuclease ABC subunit B [K03702]
* J164_02240: Excinuclease ABC subunit C [K03703]
* J164_04279: ATP-dependent DNA helicase UvrD [K03657; EC 5.6.2.4]
* J164_04239: DNA polymerase I [K02335; EC 2.7.7.7]
* J164_01777: DNA ligase, NAD-dependent [K01972; EC 6.5.1.2]
